iMP240 (Fxe/biomodels): Valine, Leucine, and Isoleucine Metabolism
Organism: an organism or community that the file does not name
15 reactions and 11 genes.

1. 3-isopropylmalate dehydrogenase, EC 1.1.1.85
   3-Carboxy-2-hydroxy-4-methylpentanoate_C7H10O5 + Nicotinamide adenine dinucleotide_C21H26N7O14P2 => 3-Carboxy-4-methyl-2-oxopentanoate_C7H8O5 + H+_H + Nicotinamide adenine dinucleotide - reduced_C21H27N7O14P2  (cytosol)
   Genes: BLBBGE_070

2. 2-Oxo-4-methyl-3-carboxypentanoate decarboxylation, EC 1.1.1.85
   3-Carboxy-4-methyl-2-oxopentanoate_C7H8O5 + H+_H => 4-Methyl-2-oxopentanoate_C6H9O3 + CO2_CO2  (cytosol)
   Genes: BLBBGE_070

3. leucine transaminase, EC 2.6.1.42
   4-Methyl-2-oxopentanoate_C6H9O3 + L-Glutamate_C5H8NO4 <=> 2-Oxoglutarate_C5H4O5 + L-Leucine_C6H13NO2  (cytosol)
   Genes: BLBBGE_342 or BLBBGE_455

4. isoleucine transaminase, EC 2.6.1.42
   2-Oxoglutarate_C5H4O5 + L-Isoleucine_C6H13NO2 <=> (S)-3-Methyl-2-oxopentanoate_C6H9O3 + L-Glutamate_C5H8NO4  (cytosol)
   Genes: BLBBGE_455

5. valine transaminase, EC 2.6.1.42
   2-Oxoglutarate_C5H4O5 + L-Valine_C5H11NO2 <=> 3-Methyl-2-oxobutanoate_C5H7O3 + L-Glutamate_C5H8NO4  (cytosol)
   Genes: BLBBGE_455

6. 2-isopropylmalate synthase, EC 4.1.3.12
   3-Methyl-2-oxobutanoate_C5H7O3 + Acetyl-CoA_C23H34N7O17P3S + H2O_H2O => 3-Carboxy-3-hydroxy-4-methylpentanoate_C7H10O5 + Coenzyme A_C21H32N7O16P3S + H+_H  (cytosol)
   Genes: BLBBGE_067

7. 2-isopropylmalate hydratase, EC 4.2.1.33
   2-Isopropylmaleate_C7H8O4 + H2O_H2O <=> 3-Carboxy-3-hydroxy-4-methylpentanoate_C7H10O5  (cytosol)
   Genes: BLBBGE_068 and BLBBGE_069

8. 2-aceto-2-hydroxybutanoate synthase, EC 2.2.1.6
   2-Oxobutanoate_C4H5O3 + H+_H + Pyruvate_C3H3O3 => (S)-2-Aceto-2-hydroxybutanoate_C6H9O4 + CO2_CO2  (cytosol)
   Genes: BLBBGE_555 and BLBBGE_556

9. ketol-acid reductoisomerase (2-Aceto-2-hydroxybutanoate), EC 1.1.1.86
   (S)-2-Aceto-2-hydroxybutanoate_C6H9O4 + H+_H + Nicotinamide adenine dinucleotide phosphate - reduced_C21H26N7O17P3 => (R)-2,3-Dihydroxy-3-methylpentanoate_C6H11O4 + Nicotinamide adenine dinucleotide phosphate_C21H25N7O17P3  (cytosol)
   Genes: BLBBGE_554

10. Dihydroxy-acid dehydratase (2,3-dihydroxy-3-methylpentanoate), EC 4.2.1.9
   (R)-2,3-Dihydroxy-3-methylpentanoate_C6H11O4 => (S)-3-Methyl-2-oxopentanoate_C6H9O3 + H2O_H2O  (cytosol)
   Genes: BLBBGE_557

11. 3-isopropylmalate dehydratase, EC 4.2.1.33
   3-Carboxy-2-hydroxy-4-methylpentanoate_C7H10O5 <=> 2-Isopropylmaleate_C7H8O4 + H2O_H2O  (cytosol)
   Genes: BLBBGE_068 and BLBBGE_069

12. acetolactate synthase, EC 4.1.3.18
   H+_H + 2 Pyruvate_C3H3O3 => (S)-2-Acetolactate_C5H7O4 + CO2_CO2  (cytosol)
   Genes: BLBBGE_555 and BLBBGE_556

13. acetohydroxy acid isomeroreductase, EC 1.1.1.86
   (S)-2-Acetolactate_C5H7O4 + H+_H + Nicotinamide adenine dinucleotide phosphate - reduced_C21H26N7O17P3 => (R)-2,3-Dihydroxy-3-methylbutanoate_C5H9O4 + Nicotinamide adenine dinucleotide phosphate_C21H25N7O17P3  (cytosol)
   Genes: BLBBGE_554

14. dihydroxy-acid dehydratase (2,3-dihydroxy-3-methylbutanoate), EC 4.2.1.9
   (R)-2,3-Dihydroxy-3-methylbutanoate_C5H9O4 => 3-Methyl-2-oxobutanoate_C5H7O3 + H2O_H2O  (cytosol)
   Genes: BLBBGE_557

15. L-threonine deaminase, EC 4.3.1.19
   L-Threonine_C4H9NO3 => 2-Oxobutanoate_C4H5O3 + Ammonium_H4N  (cytosol)
   Genes: BLBBGE_553

Genes: BLBBGE_555, BLBBGE_556, BLBBGE_557, BLBBGE_455, BLBBGE_070, BLBBGE_068, BLBBGE_069, BLBBGE_067, BLBBGE_554, BLBBGE_342, BLBBGE_553